Glutathione metabolism in Clostridium sp. CAG:451
Subsystem of 1262809.0 (lanl/friendlyNets), a genome-scale metabolic model of Clostridium sp. CAG:451. It holds 4 reactions and 1 gene.
The model file names no subsystems; reactions are grouped by the subsystem or pathway that their identifiers have in BiGG, VMH, KEGG or MetaCyc, so a group may be only a fragment of its pathway.

- Cys-Gly + H2O ⇌ Glycine + L-Cysteine in the cytosol. L-cysteinylglycine dipeptidase (EC 3.4.11.1, 3.4.11.2, 3.4.11.23), encoded by CDE73492.1.
- H2O2 + 2 GSH → Oxidized glutathione + 2 H2O in the cytosol. Glutathione:hydrogen-peroxide oxidoreductase (EC 1.11.1.9), no gene assigned.
- H+ + Sulfite + Oxidized glutathione + H2S → 2 GSH + H2S2O3 in the cytosol. Thiosulfate:thiol sulfurtransferase (EC 2.8.1.3), no gene assigned.
- H2O + GSH → L-Glutamate + Cys-Gly in the cytosol. glutathione gamma-glutamylaminopeptidase (EC 2.3.2.2, 3.4.19.13), no gene assigned.